AGORA2 Campylobacter jejuni subsp doylei 269 97: Tyrosine metabolism
Organism: Campylobacter jejuni subsp doylei 269 97
7 reactions and 10 genes.

1. 3, 4-Dihydroxyphenylethyleneglycol:NAD+ Oxidoreductase (34DHOXPEGOX), EC 1.1.1.1
   3,4-Dihydroxymandelaldehyde + H+ + NADH <=> 3,4-Dihydroxyphenylethyleneglycol + NAD+  (cytosol)
   Genes: WP_011989715.1 or JJD26997_RS08815

2. Arogenate dehydrogenase (NAD+) (L_AROND), EC 1.3.1.43
   L-Arogenate + NAD+ <=> CO2 + NADH + L-tyrosine  (cytosol)
   Genes: 360109.1.137_24.peg

3. 2-iminoacetate synthase (2IMZS)
   S-Adenosyl-L-methionine + NADPH + L-tyrosine <=> 5-Deoxyadenosine + H+ + Iminoglycine + L-methionine + NADP+ + p-Cresol  (cytosol)
   Genes: 360109.1.736.peg

4. Tyrosine Transaminase (TYRTA), EC 2.6.1.1, 2.6.1.5, 2.6.1.57, 2.6.1.9
   2-Oxoglutarate + L-tyrosine <=> 3-(4-hydroxyphenyl)pyruvate + L-glutamate  (cytosol)
   Genes: 360109.1.1247_21.peg or 360109.1.160_21.peg or 360109.1.1626_17_20.peg or 360109.1.1626_17_20.peg

5. prephenate dehydrogenase (PPND), EC 1.3.1.12
   NAD+ + Prephenate => 3-(4-hydroxyphenyl)pyruvate + CO2 + NADH  (cytosol)
   Genes: 360109.1.137_24.peg

6. PrephenateNADP+ oxidoreductase(decarboxylating) (PPND2), EC 1.3.1.13
   NADP+ + Prephenate => 3-(4-hydroxyphenyl)pyruvate + CO2 + NADPH  (cytosol)
   Genes: JJD26997_RS00660 or WP_011989529.1

7. ATP:[protein]-L-tyrosine O-phosphotransferase (receptor-type) (PTPT)
   ATP + H+ + Protein tyrosine <=> Protein Tyrosine Phosphate + ADP  (cytosol)
   Genes: WP_011990928.1